Cardiolipin Biosynthesis CL(22:5(7Z,10Z,13Z,16Z,19Z)/22:5(4Z,7Z,10Z,13Z,16Z)/22:6(4Z,7Z,10Z,13Z,16Z,19Z)/18:1(9Z)) (SMP0072546, PW073562)

Organism: Mus musculus
Category: Metabolic

Reactions and transport
1. NADH + Dihydroxyacetone phosphate + Hydrogen Ion => NAD + Glycerol 3-phosphate; catalysed by Glycerol-3-phosphate dehydrogenase [NAD(+)], cytoplasmic (Gpd1)
2. Clupanodonoyl-CoA + Glycerol 3-phosphate => Coenzyme A + LPA(22:5(7Z,10Z,13Z,16Z,19Z)/0:0); catalysed by Glycerol-3-phosphate acyltransferase 1, mitochondrial (Gpam)
3. Osbondoyl-CoA + LPA(22:5(7Z,10Z,13Z,16Z,19Z)/0:0) => Coenzyme A + PA(22:5(7Z,10Z,13Z,16Z,19Z)/22:5(4Z,7Z,10Z,13Z,16Z)); catalysed by 1-acyl-sn-glycerol-3-phosphate acyltransferase epsilon (Agpat5)
4. Transport: PA(22:5(7Z,10Z,13Z,16Z,19Z)/22:5(4Z,7Z,10Z,13Z,16Z)) [Mitochondrial Outer Membrane] => PA(22:5(7Z,10Z,13Z,16Z,19Z)/22:5(4Z,7Z,10Z,13Z,16Z)) [Mitochondrial Inner Membrane]
5. Cytidine triphosphate + PA(22:5(7Z,10Z,13Z,16Z,19Z)/22:5(4Z,7Z,10Z,13Z,16Z)) => CDP-DG(22:5(7Z,10Z,13Z,16Z,19Z)/22:5(4Z,7Z,10Z,13Z,16Z)) + Pyrophosphate; catalysed by Phosphatidate cytidylyltransferase 2 (Cds2); EC 2.7.7.41
6. CDP-DG(22:5(7Z,10Z,13Z,16Z,19Z)/22:5(4Z,7Z,10Z,13Z,16Z)) + Glycerol 3-phosphate => Cytidine monophosphate + PGP(22:5(7Z,10Z,13Z,16Z,19Z)/22:5(4Z,7Z,10Z,13Z,16Z)); catalysed by CDP-diacylglycerol--glycerol-3-phosphate 3-phosphatidyltransferase, mitochondrial (Pgs1); EC 2.7.8.5
7. Water + PGP(22:5(7Z,10Z,13Z,16Z,19Z)/22:5(4Z,7Z,10Z,13Z,16Z)) => PG(22:5(7Z,10Z,13Z,16Z,19Z)/22:5(4Z,7Z,10Z,13Z,16Z)) + Phosphate; catalysed by Phosphatidylglycerophosphatase and protein-tyrosine phosphatase 1 (Ptpmt1)
8. CDP-DG(22:6(4Z,7Z,10Z,13Z,16Z,19Z)/18:1(9Z)) + PG(22:5(7Z,10Z,13Z,16Z,19Z)/22:5(4Z,7Z,10Z,13Z,16Z)) => Cytidine monophosphate + CL(22:5(7Z,10Z,13Z,16Z,19Z)/22:5(4Z,7Z,10Z,13Z,16Z)/22:6(4Z,7Z,10Z,13Z,16Z,19Z)/18:1(9Z)); catalysed by Cardiolipin synthase (CMP-forming) (Crls1)

Linked pathways
Glycolysis via Dihydroxyacetone phosphate

Proteins
Glycerol-3-phosphate acyltransferase 1, mitochondrial (Gpam, Q61586); Phosphatidylglycerophosphatase and protein-tyrosine phosphatase 1 (Ptpmt1, Q66GT5); CDP-diacylglycerol--glycerol-3-phosphate 3-phosphatidyltransferase, mitochondrial (Pgs1, Q8BHF7); Phosphatidate cytidylyltransferase 2 (Cds2, Q99L43); 1-acyl-sn-glycerol-3-phosphate acyltransferase epsilon (Agpat5, Q9D1E8); Cardiolipin synthase (CMP-forming) (Crls1, Q80ZM8); Glycerol-3-phosphate dehydrogenase [NAD(+)], cytoplasmic (Gpd1, P13707)

Metabolites
CDP-DG(22:5(7Z,10Z,13Z,16Z,19Z)/22:5(4Z,7Z,10Z,13Z,16Z)); CDP-DG(22:6(4Z,7Z,10Z,13Z,16Z,19Z)/18:1(9Z)); CL(22:5(7Z,10Z,13Z,16Z,19Z)/22:5(4Z,7Z,10Z,13Z,16Z)/22:6(4Z,7Z,10Z,13Z,16Z,19Z)/18:1(9Z)); Clupanodonoyl-CoA; Coenzyme A; Cytidine monophosphate; Cytidine triphosphate; Dihydroxyacetone phosphate; Glycerol 3-phosphate; Hydrogen Ion; LPA(22:5(7Z,10Z,13Z,16Z,19Z)/0:0); NAD; NADH; Osbondoyl-CoA; PA(22:5(7Z,10Z,13Z,16Z,19Z)/22:5(4Z,7Z,10Z,13Z,16Z)); PG(22:5(7Z,10Z,13Z,16Z,19Z)/22:5(4Z,7Z,10Z,13Z,16Z)); PGP(22:5(7Z,10Z,13Z,16Z,19Z)/22:5(4Z,7Z,10Z,13Z,16Z)); Phosphate; Pyrophosphate; Water

Description
Cardiolipin (CL) is an important component of the inner mitochondrial membrane where it constitutes about 20% of the total lipid composition. It is essential for the optimal function of numerous enzymes that are involved in mitochondrial energy metabolism (Wikipedia). Cardiolipin biosynthesis occurs mainly in the mitochondria, but there also exists an alternative synthesis route for CDP-diacylglycerol that takes place in the endoplasmic reticulum. This second route may supplement this pathway. All membrane-localized enzymes are coloured dark green in the image. First, dihydroxyacetone phosphate (or glycerone phosphate) from glycolysis is used by the cytosolic enzyme glycerol-3-phosphate dehydrogenase [NAD(+)] to synthesize sn-glycerol 3-phosphate. Second, the mitochondrial outer membrane enzyme glycerol-3-phosphate acyltransferase esterifies an acyl-group to the sn-1 position of sn-glycerol 3-phosphate to form 1-acyl-sn-glycerol 3-phosphate (lysophosphatidic acid or LPA). Third, the enzyme 1-acyl-sn-glycerol-3-phosphate acyltransferase converts LPA into phosphatidic acid (PA or 1,2-diacyl-sn-glycerol 3-phosphate) by esterifying an acyl-group to the sn-2 position of the glycerol backbone. PA is then transferred to the inner mitochondrial membrane to continue cardiolipin synthesis. Fourth, magnesium-dependent phosphatidate cytidylyltransferase catalyzes the conversion of PA into CDP-diacylglycerol. Fifth, CDP-diacylglycerol--glycerol-3-phosphate 3-phosphatidyltransferase synthesizes phosphatidylglycerophosphate (PGP). Sixth, phosphatidylglycerophosphatase and protein-tyrosine phosphatase dephosphorylates PGP to form phosphatidylglycerol (PG). Last, cardiolipin synthase catalyzes the synthesis of cardiolipin by transferring a phosphatidyl group from a second CDP-diacylglycerol to PG. It requires a divalent metal cation cofactor.